One subsystem of Lahtvee2016 - Automatically generated model for S. cerevisiae - etoh20_1 (BioModels MODEL1511100000), a genome-scale metabolic model of Saccharomyces cerevisiae: 9 reactions.

1. ADP-sulfurylase, EC 2.7.7.5
   ADP + sulfate → 5'-adenylyl sulfate + phosphate  (cytosol)

2. Adenylyl-sulfate kinase, EC 2.7.1.25
   5'-adenylyl sulfate + ATP → ADP + 3'-phospho-5'-adenylyl sulfate  (cytosol)

3. Phosphoadenosine phosphosulfate reductase, EC 1.8.4.8
   3'-phospho-5'-adenylyl sulfate + reduced thioredoxin → adenosine 3',5'-bisphosphate + sulfite + oxidized thioredoxin  (cytosol)

4. 3'(2'),5'-bisphosphate nucleotidase, EC 3.1.3.7
   adenosine 3',5'-bisphosphate + H2O → AMP + phosphate  (cytosol)

5. Sulfite reductase [NADPH] subunit beta, EC 1.8.1.2
   3 NADPH + sulfite ⇌ 3 NADP(+) + H2S + 3 H2O  (cytosol)

6. Putative cysteine synthase, EC 2.5.1.47
   O-acetyl-L-serine + H2S → acetate + L-cysteine  (cytosol)

7. Homoserine O-acetyltransferase, EC 2.3.1.31
   acetyl-CoA + L-homoserine ⇌ coenzyme A + O-acetyl-L-homoserine  (cytosol)

8. Sulfate adenylyltransferase, EC 2.7.7.4
   ATP + sulfate → 5'-adenylyl sulfate + diphosphate  (cytosol)

9. Serine transacetylase, EC 2.3.1.30
   acetyl-CoA + L-serine → coenzyme A + O-acetyl-L-serine  (cytosol)

Subsystem: Cysteine metabolism